Generic genome-scale metabolic model of Homo sapiens (vttresearch/Comp2GPR): Reactions with no subsystem (part 3 of 11)
Organism: Homo sapiens
1522 reactions and 1083 genes.

reaction | equation | compartment | EC | gene rule | PMID
[protein]-N6-(lipoyl)lysine reduction | [protein]-N6-(lipoyl)lysine [mitochondria] + biotin [cytosol] + CoA [cytosol] + cobamide-coenzyme [mitochondria] + cytochrome-C [mitochondria] + FADH2 [cytosol] + L-carnitine [cytosol] + NADH [cytosol] + NADPH [cytosol] + riboflavin [cytosol] + tetrahydrobiopterin [cytosol] + THF [cytosol] + ubiquinol [mitochondria] + 0.1 vitamin A derivatives [cytosol] + 0.1 vitamin D derivatives [cytosol] + 0.1 vitamin E derivatives [cytosol] -> cofactors and vitamins [cytosol] | several | - | - | -
carnitine O-palmitoyltransferase (butyryl-CoA) | butyryl-CoA + L-carnitine <-> CoA + O-butanoylcarnitine | cytosol | 2.3.1.21 | CPT1A or CPT1C or CPT1B | 12133002, 4475632, 5810070
carnitine O-palmitoyltransferase (tridecanoylcarnitine) | CoA + tridecanoylcarnitine <-> L-carnitine + tridecanoyl-CoA | cytosol | 2.3.1.21 | CPT1A or CPT1C or CPT1B | -
carnitine O-palmitoyltransferase ((7Z)-tetradecenoyl-CoA) | (7Z)-tetradecenoyl-CoA + L-carnitine <-> CoA + tetradecenoylcarnitine(7) | cytosol | 2.3.1.21 | CPT1A or CPT1C or CPT1B | -
carnitine O-palmitoyltransferase (5-tetradecenoyl-CoA) | 5-tetradecenoyl-CoA + L-carnitine <-> CoA + tetradecenoylcarnitine(9) | cytosol | 2.3.1.21 | CPT1A or CPT1C or CPT1B | -
carnitine O-palmitoyltransferase (heptadecanoylcarnitine) | CoA + heptadecanoylcarnitine <-> heptadecanoyl-CoA + L-carnitine | cytosol | 2.3.1.21 | CPT1A or CPT1C or CPT1B | -
glycerol-3-phosphate 1-O-acyltransferase (heptadecanoyl-CoA) | heptadecanoyl-CoA + sn-glycerol-3-phosphate -> 1-acylglycerol-3P-heptade + CoA | cytosol | 2.3.1.15 | GPAM or GPAT3 or GPAT4 or GPAT2 | 12573444, 17170135, 17389595
stearoyl-CoA 9-desaturase (heptadecanoyl-CoA) | H+ + heptadecanoyl-CoA + NADPH + O2 -> (10Z)-heptadecenoyl-CoA + 2 H2O + NADP+ | cytosol | 1.14.19.1 | SCD or SCD5 | -
carnitine O-palmitoyltransferase (9-heptadecenoyl-CoA) | 9-heptadecenoyl-CoA + L-carnitine <-> CoA + heptadecenoylcarnitine(8) | cytosol | 2.3.1.21 | CPT1A or CPT1C or CPT1B | -
carnitine O-palmitoyltransferase (L-oleoylcarnitine) | CoA + L-oleoylcarnitine <-> L-carnitine + oleoyl-CoA | cytosol | 2.3.1.21 | CPT1A or CPT1C or CPT1B | 1735445, 1988962, 2355017, 6361812, 7892212
carnitine O-palmitoyltransferase ((9E)-octadecenoyl-CoA) | (9E)-octadecenoyl-CoA + L-carnitine <-> (9E)-octadecenoylcarnitine + CoA | cytosol | 2.3.1.21 | CPT1A or CPT1C or CPT1B | -
carnitine O-palmitoyltransferase ((7Z)-octadecenoyl-CoA) | (7Z)-octadecenoyl-CoA + L-carnitine <-> CoA + octadecenoylcarnitine(11) | cytosol | 2.3.1.21 | CPT1A or CPT1C or CPT1B | -
carnitine O-palmitoyltransferase ((6Z,9Z)-octadecadienoyl-CoA) | (6Z,9Z)-octadecadienoyl-CoA + L-carnitine <-> (6Z,9Z)-octadecadienoylcarnitine + CoA | cytosol | 2.3.1.21 | CPT1A or CPT1C or CPT1B | -
carnitine O-palmitoyltransferase (nonadecanoylcarnitine) | CoA + nonadecanoylcarnitine <-> L-carnitine + nonadecanoyl-CoA | cytosol | 2.3.1.21 | CPT1A or CPT1C or CPT1B | -
carnitine O-palmitoyltransferase ((13Z)-eicosenoyl-CoA) | (13Z)-eicosenoyl-CoA + L-carnitine <-> CoA + eicosenoylcarnitine(7) | cytosol | 2.3.1.21 | CPT1A or CPT1C or CPT1B | -
carnitine O-palmitoyltransferase ((8Z,11Z)-eicosadienoyl-CoA) | (8Z,11Z)-eicosadienoyl-CoA + L-carnitine <-> (8Z,11Z)-eicosadienoylcarnitine + CoA | cytosol | 2.3.1.21 | CPT1A or CPT1C or CPT1B | -
carnitine O-palmitoyltransferase ((5Z,8Z,11Z)-eicosatrienoyl-CoA) | (5Z,8Z,11Z)-eicosatrienoyl-CoA + L-carnitine <-> (5Z,8Z,11Z)-eicosatrienoylcarnitine + CoA | cytosol | 2.3.1.21 | CPT1A or CPT1C or CPT1B | -
carnitine O-palmitoyltransferase (heneicosanoylcarnitine) | CoA + heneicosanoylcarnitine <-> heneicosanoyl-CoA + L-carnitine | cytosol | 2.3.1.21 | CPT1A or CPT1C or CPT1B | -
glycerol-3-phosphate 1-O-acyltransferase (heneicosanoyl-CoA) | heneicosanoyl-CoA + sn-glycerol-3-phosphate -> 1-acylglycerol-3P-heneico + CoA | cytosol | 2.3.1.15 | GPAM or GPAT3 or GPAT4 or GPAT2 | -
carnitine O-palmitoyltransferase (docosanoylcarnitine) | CoA + docosanoylcarnitine <-> docosanoyl-CoA + L-carnitine | cytosol | 2.3.1.21 | CPT1A or CPT1C or CPT1B | -
glycerol-3-phosphate 1-O-acyltransferase (docosanoyl-CoA) | docosanoyl-CoA + sn-glycerol-3-phosphate -> 1-acylglycerol-3P-docosa + CoA | cytosol | 2.3.1.15 | GPAM or GPAT3 or GPAT4 or GPAT2 | 12573444, 17170135, 17389595
carnitine O-palmitoyltransferase ((6Z,9Z,12Z,15Z)-octadecatetraenoyl-CoA) | (6Z,9Z,12Z,15Z)-octadecatetraenoyl-CoA + L-carnitine <-> (6Z,9Z,12Z,15Z)-octadecatetraenoylcarnitine + CoA | cytosol | 2.3.1.21 | CPT1A or CPT1C or CPT1B | -
carnitine O-palmitoyltransferase ((8Z,11Z,14Z,17Z)-eicosatetraenoyl-CoA) | (8Z,11Z,14Z,17Z)-eicosatetraenoyl-CoA + L-carnitine <-> (8Z,11Z,14Z,17Z)-eicosatetraenoylcarnitine + CoA | cytosol | 2.3.1.21 | CPT1A or CPT1C or CPT1B | -
carnitine O-palmitoyltransferase ((5Z,8Z,11Z,14Z,17Z)-eicosapentaenoyl-CoA) | (5Z,8Z,11Z,14Z,17Z)-eicosapentaenoyl-CoA + L-carnitine <-> (5Z,8Z,11Z,14Z,17Z)-eicosapentaenoylcarnitine + CoA | cytosol | 2.3.1.21 | CPT1A or CPT1C or CPT1B | -
carnitine O-palmitoyltransferase ((11Z,14Z,17Z)-eicosatrienoyl-CoA) | (11Z,14Z,17Z)-eicosatrienoyl-CoA + L-carnitine <-> (11Z,14Z,17Z)-eicosatrienoylcarnitine + CoA | cytosol | 2.3.1.21 | CPT1A or CPT1C or CPT1B | -
carnitine O-palmitoyltransferase (13,16,19-docosatrienoyl-CoA) | 13,16,19-docosatrienoyl-CoA + L-carnitine <-> 13,16,19-docosatrienoylcarnitine + CoA | cytosol | 2.3.1.21 | CPT1A or CPT1C or CPT1B | -
carnitine O-palmitoyltransferase (10,13,16,19-docosatetraenoyl-CoA) | 10,13,16,19-docosatetraenoyl-CoA + L-carnitine <-> 10,13,16,19-docosatetraenoylcarnitine + CoA | cytosol | 2.3.1.21 | CPT1A or CPT1C or CPT1B | -
carnitine O-palmitoyltransferase (gamma-linolenoylcarnitine) | CoA + gamma-linolenoylcarnitine <-> gamma-linolenoyl-CoA + L-carnitine | cytosol | 2.3.1.21 | CPT1A or CPT1C or CPT1B | -
glycerol-3-phosphate 1-O-acyltransferase (gamma-linolenoyl-CoA) | gamma-linolenoyl-CoA + sn-glycerol-3-phosphate -> 1-acylglycerol-3P-gamma-lin + CoA | cytosol | 2.3.1.15 | GPAM or GPAT3 or GPAT4 or GPAT2 | 12573444, 17170135, 17389595
very-long-chain 3-oxoacyl-CoA synthase (gamma-linolenoyl-CoA) | gamma-linolenoyl-CoA + H+ + malonyl-CoA -> 3-oxo-dihomo-gamma-linolenoyl-CoA + CO2 + CoA | cytosol | 2.3.1.199 | ELOVL5 or ELOVL1 or ELOVL4 or ELOVL3 or ELOVL7 or ELOVL6 or ELOVL2 | 10970790, 10970790
3-oxo-dihomo-gamma-linolenoyl-CoA reduction | 3-oxo-dihomo-gamma-linolenoyl-CoA + H+ + NADPH -> 3(S)-hydroxy-dihomo-gamma-linolenoyl-CoA + NADP+ | cytosol | - | - | -
carnitine O-palmitoyltransferase ((4Z,7Z,10Z,13Z,16Z)-docosapentaenoyl-CoA) | (4Z,7Z,10Z,13Z,16Z)-docosapentaenoyl-CoA + L-carnitine <-> (4Z,7Z,10Z,13Z,16Z)-docosapentaenoylcarnitine + CoA | cytosol | 2.3.1.21 | CPT1A or CPT1C or CPT1B | -
carnitine O-palmitoyltransferase ((13Z,16Z)-docosadienoyl-CoA) | (13Z,16Z)-docosadienoyl-CoA + L-carnitine <-> (13Z,16Z)-docosadienoylcarnitine + CoA + H+ | cytosol | 2.3.1.21 | CPT1A or CPT1C or CPT1B | -
carnitine O-palmitoyltransferase (10,13,16-docosatrienoyl-CoA) | 10,13,16-docosatrienoyl-CoA + L-carnitine <-> 10,13,16-docosatrienoylcarnitine + CoA | cytosol | 2.3.1.21 | CPT1A or CPT1C or CPT1B | -
carnitine O-palmitoyltransferase (12,15,18,21-tetracosatetraenoyl-CoA) | 12,15,18,21-tetracosatetraenoyl-CoA + L-carnitine <-> 12,15,18,21-tetracosatetraenoylcarnitine + CoA | cytosol | 2.3.1.21 | CPT1A or CPT1C or CPT1B | -
carnitine O-palmitoyltransferase (tricosanoylcarnitine) | CoA + tricosanoylcarnitine <-> L-carnitine + tricosanoyl-CoA | cytosol | 2.3.1.21 | CPT1A or CPT1C or CPT1B | -
carnitine O-palmitoyltransferase (tetracosanoylcarnitine) | CoA + tetracosanoylcarnitine <-> L-carnitine + tetracosanoyl-CoA | cytosol | 2.3.1.21 | CPT1A or CPT1C or CPT1B | -
carnitine O-palmitoyltransferase ((15Z)-tetracosenoyl-CoA) | (15Z)-tetracosenoyl-CoA + L-carnitine <-> (15Z)-tetracosenoylcarnitine + CoA | cytosol | 2.3.1.21 | CPT1A or CPT1C or CPT1B | -
carnitine O-palmitoyltransferase (hexacosanoylcarnitine) | CoA + hexacosanoylcarnitine <-> hexacosanoyl-CoA + L-carnitine | cytosol | 2.3.1.21 | CPT1A or CPT1C or CPT1B | -
glycerol-3-phosphate 1-O-acyltransferase (hexacosanoyl-CoA) | hexacosanoyl-CoA + sn-glycerol-3-phosphate -> 1-acylglycerol-3P-hexacosa + CoA | cytosol | 2.3.1.15 | GPAM or GPAT3 or GPAT4 or GPAT2 | 12573444, 17170135, 17389595
carnitine O-palmitoyltransferase ((9Z,12Z,15Z,18Z,21Z)-tetracosapentaenoyl-CoA) | (9Z,12Z,15Z,18Z,21Z)-tetracosapentaenoyl-CoA + L-carnitine <-> (9Z,12Z,15Z,18Z,21Z)-tetracosapentaenoylcarnitine + CoA | cytosol | 2.3.1.21 | CPT1A or CPT1C or CPT1B | -
carnitine O-palmitoyltransferase ((9Z,12Z,15Z,18Z)-tetracosatetraenoyl-CoA) | (9Z,12Z,15Z,18Z)-tetracosatetraenoyl-CoA + L-carnitine <-> (9Z,12Z,15Z,18Z)-tetracosatetraenoylcarnitine + CoA | cytosol | 2.3.1.21 | CPT1A or CPT1B | -
carnitine O-palmitoyltransferase ((6Z,9Z,12Z,15Z,18Z)-tetracosapentaenoyl-CoA) | (6Z,9Z,12Z,15Z,18Z)-tetracosapentaenoyl-CoA + L-carnitine <-> (6Z,9Z,12Z,15Z,18Z)-tetracosapentaenoylcarnitine + CoA | cytosol | 2.3.1.21 | CPT1A or CPT1C or CPT1B | -
Octanoyl-CoA:L-carnitine O-octanoyltransferase | CoA + L-octanoylcarnitine <-> L-carnitine + octanoyl-CoA | cytosol | 2.3.1.21 | CPT1A or CPT1C or CPT1B | 1735445, 1988962, 2355017, 6361812, 7892212
4(R),8-dimethyl-nonanoyl-CoA to 4,8-dimethylnonanoylcarnitine conversion | 4(R),8-dimethyl-nonanoyl-CoA + L-carnitine <-> 4,8-dimethylnonanoylcarnitine + CoA | cytosol | - | - | -
Cofactors and vitamins pool for biomass reaction | 0.0345 11-cis-retinol [cytosol] + 0.0172 18-hydroxy-all-trans-retinoate [cytosol] + 0.0172 18-hydroxy-all-trans-retinoate [endoplasmic reticulum] + 0.0172 24-oxo-1alpha,23,25-trihydroxyvitamin D3 [cytosol] + 0.0172 24-oxo-1alpha,23,25-trihydroxyvitamin D3 [mitochondria] + 0.0172 25-hydroxyvitamin D3-26,23-lactone [cytosol] + 0.0172 25-hydroxyvitamin D3-26,23-lactone [mitochondria] + 0.0345 3-carboxy-alpha-chromanol [cytosol] + 0.0172 4-hydroxyvitamin A1 [cytosol] + 0.0172 4-hydroxyvitamin A1 [endoplasmic reticulum] + 0.0172 4-OH-13-cis-retinal [cytosol] + 0.0172 4-OH-13-cis-retinal [endoplasmic reticulum] + 0.0172 4-OH-retinal [cytosol] + 0.0172 4-OH-retinal [endoplasmic reticulum] + 0.0345 4-oxo-13-cis-retinoate [endoplasmic reticulum] + 0.0172 4-oxo-9-cis-retinal [cytosol] + 0.0172 4-oxo-9-cis-retinal [endoplasmic reticulum] + 0.0172 4-oxo-9-cis-retinoyl-beta-glucuronide [cytosol] + 0.0172 4-oxo-9-cis-retinoyl-beta-glucuronide [endoplasmic reticulum] + 0.0172 4-oxo-all-trans-retinoate [cytosol] + 0.0172 4-oxo-all-trans-retinoate [endoplasmic reticulum] + 0.0345 4-oxoretinol [cytosol] + 0.0345 5,8-epoxy-13-cis-retinoate [cytosol] + 0.0345 9-cis-retinol [cytosol] + 0.0345 biotin [cytosol] + 0.0345 cobamide-coenzyme [mitochondria] + 0.0345 FADH2 [cytosol] + 0.0345 gamma-CEHC-glucuronide [cytosol] + 0.0345 heme [mitochondria] + 0.0345 L-carnitine [cytosol] + 0.0345 lipoic acid [cytosol] + 0.0345 N-retinylidene-N-retinylethanolamine [cytosol] + 0.0345 pyridoxal-phosphate [cytosol] + 0.0345 riboflavin [cytosol] + 0.0345 tetrahydrobiopterin [cytosol] + 0.0345 THF [cytosol] + 0.0345 thiamin-PP [cytosol] + 0.0345 ubiquinol [mitochondria] -> cofactor pool biomass [cytosol] | several | - | - | -
glycerol-3-phosphate 1-O-acyltransferase (sn-glycerol-3-phosphate) | sn-glycerol-3-phosphate + tetracosanoyl-CoA -> 1-acylglycerol-3P-tetraco + CoA | cytosol | 2.3.1.15 | GPAM or GPAT3 or GPAT4 or GPAT2 | 12573444, 17170135, 17389595
glycerol-3-phosphate 1-O-acyltransferase (sn-glycerol-3-phosphate) | sn-glycerol-3-phosphate + tricosanoyl-CoA -> 1-acylglycerol-3P-trico + CoA | cytosol | 2.3.1.15 | GPAM or GPAT3 or GPAT4 or GPAT2 | 12573444, 17170135, 17389595
glycerol-3-phosphate 1-O-acyltransferase (nonadecanoyl-CoA) | nonadecanoyl-CoA + sn-glycerol-3-phosphate -> 1-acylglycerol-3P-nanode + CoA | cytosol | 2.3.1.15 | GPAM or GPAT3 or GPAT4 or GPAT2 | -
glycerol-3-phosphate 1-O-acyltransferase (oleoyl-CoA) | oleoyl-CoA + sn-glycerol-3-phosphate -> 1-acylglycerol-3P-ol + CoA | cytosol | 2.3.1.15 | GPAM or GPAT3 or GPAT4 or GPAT2 | 12573444, 17170135, 17389595
very-long-chain 3-oxoacyl-CoA synthase (malonyl-CoA) | H+ + malonyl-CoA + oleoyl-CoA -> 3-oxo-11-cis-eicosenoyl-CoA + CO2 + CoA | cytosol | 2.3.1.199 | ELOVL5 or ELOVL1 or ELOVL4 or ELOVL3 or ELOVL7 or ELOVL6 or ELOVL2 | 10970790
hydroxysteroid 17-beta dehydrogenase (3-oxo-11-cis-eicosenoyl-CoA) | 3-oxo-11-cis-eicosenoyl-CoA + H+ + NADPH -> 3(S)-hydroxy-11-cis-eicosenoyl-CoA + NADP+ | cytosol | 1.1.1.330 | HSD17B12 | 10970790
very-long-chain (3R)-3-hydroxyacyl-CoA dehydratase | 3(S)-hydroxy-11-cis-eicosenoyl-CoA -> H2O + trans,cis-2,11-eicosadienoyl-CoA | cytosol | 4.2.1.134 | HACD3 or HIGD2A or HACD1 or HACD4 or HACD2 | 10970790
very-long-chain enoyl-CoA reductase (trans,cis-2,11-eicosadienoyl-CoA) | H+ + NADPH + trans,cis-2,11-eicosadienoyl-CoA -> (11Z)-eicosenoyl-CoA + NADP+ | cytosol | 1.3.1.93 | TECR or TECRL | 10970790
glycerol-3-phosphate 1-O-acyltransferase (sn-glycerol-3-phosphate) | sn-glycerol-3-phosphate + tridecanoyl-CoA -> 1-acylglycerol-3P-tridec + CoA | cytosol | 2.3.1.15 | GPAM or GPAT3 or GPAT4 or GPAT2 | 12573444, 17170135, 17389595
glycerol-3-phosphate 1-O-acyltransferase ((11Z,14Z)-eicosadienoyl-CoA) | (11Z,14Z)-eicosadienoyl-CoA + sn-glycerol-3-phosphate -> 1-acylglycerol-3P-11,14-eicosa + CoA | cytosol | 2.3.1.15 | GPAM or GPAT3 or GPAT4 or GPAT2 | 12573444, 17170135, 17389595
glycerol-3-phosphate 1-O-acyltransferase ((11Z,14Z,17Z)-eicosatrienoyl-CoA) | (11Z,14Z,17Z)-eicosatrienoyl-CoA + sn-glycerol-3-phosphate -> 1-acylglycerol-3P-11,14,17-eico + CoA | cytosol | 2.3.1.15 | GPAM or GPAT3 or GPAT4 or GPAT2 | 12573444, 17170135, 17389595
very-long-chain 3-oxoacyl-CoA synthase ((11Z,14Z,17Z)-eicosatrienoyl-CoA) | (11Z,14Z,17Z)-eicosatrienoyl-CoA + H+ + malonyl-CoA -> 3-oxo-docosa-13,16,19-all-cis-trienoyl-CoA + CO2 + CoA | cytosol | 2.3.1.199 | ELOVL5 or ELOVL1 or ELOVL4 or ELOVL3 or ELOVL7 or ELOVL6 or ELOVL2 | 10970790, 10970790
hydroxysteroid 17-beta dehydrogenase | 3-oxo-docosa-13,16,19-all-cis-trienoyl-CoA + H+ + NADPH -> 3(S)-hydroxy-docosa-13,16,19-all-cis-trienoyl-CoA + NADP+ | cytosol | 1.1.1.330 | HSD17B12 | 10970790, 10970790
glycerol-3-phosphate 1-O-acyltransferase ((13Z)-eicosenoyl-CoA) | (13Z)-eicosenoyl-CoA + sn-glycerol-3-phosphate -> 1-acylglycerol-3P-13-eicose + CoA | cytosol | 2.3.1.15 | GPAM or GPAT3 or GPAT4 or GPAT2 | 12573444, 17170135, 17389595
(13Z)-octadecenoyl-CoA hydrolase | (13Z)-octadecenoyl-CoA + H2O -> (13Z)-octadecenoic acid + CoA + H+ | cytosol | 3.1.2.2 | ACOT1 or ACOT7 or BAAT or ACOT13 or THEM4 | -
glycerol-3-phosphate 1-O-acyltransferase ((13Z)-octadecenoyl-CoA) | (13Z)-octadecenoyl-CoA + sn-glycerol-3-phosphate -> 1-acylglycerol-3P-13-octade + CoA | cytosol | 2.3.1.15 | GPAM or GPAT3 or GPAT4 or GPAT2 | 12573444, 17170135, 17389595
glycerol-3-phosphate 1-O-acyltransferase ((13Z,16Z)-docosadienoyl-CoA) | (13Z,16Z)-docosadienoyl-CoA + sn-glycerol-3-phosphate -> 1-acylglycerol-3P-13,16-docosa + CoA | cytosol | 2.3.1.15 | GPAM or GPAT3 or GPAT4 or GPAT2 | 12573444, 17170135, 17389595
glycerol-3-phosphate acyltransferase | (4Z,7Z,10Z,13Z,16Z)-docosapentaenoyl-CoA + sn-glycerol-3-phosphate -> 1-acylglycerol-3P-4,7,10,13,16-docosa + CoA | cytosol | 2.3.1.15 | GPAM or GPAT3 or GPAT4 or GPAT2 | 12573444, 17170135, 17389595
glycerol-3-phosphate acyltransferase | (4Z,7Z,10Z,13Z,16Z,19Z)-docosahexaenoyl-CoA + sn-glycerol-3-phosphate -> 1-acylglycerol-3P-4,7,10,13,16,19-doco + CoA | cytosol | 2.3.1.15 | GPAM or GPAT3 or GPAT4 or GPAT2 | 12573444, 17170135, 17389595
(4Z,7Z,10Z,13Z,16Z,19Z)-docosahexaenoyl-CoA reduction | (4Z,7Z,10Z,13Z,16Z,19Z)-docosahexaenoyl-CoA + 3 H+ + NADPH <-> (7Z,10Z,13Z,16Z)-docosatetraenoyl-CoA + NADP+ | cytosol | - | - | 10970790
glycerol-3-phosphate 1-O-acyltransferase ((7Z,10Z,13Z,16Z)-docosatetraenoyl-CoA) | (7Z,10Z,13Z,16Z)-docosatetraenoyl-CoA + sn-glycerol-3-phosphate -> 1-acylglycerol-3P-7,10,13,16-docosa + CoA | cytosol | 2.3.1.15 | GPAM or GPAT3 or GPAT4 or GPAT2 | 12573444, 17170135, 17389595
very-long-chain 3-oxoacyl-CoA synthase ((7Z,10Z,13Z,16Z)-docosatetraenoyl-CoA) | (7Z,10Z,13Z,16Z)-docosatetraenoyl-CoA + H+ + malonyl-CoA -> 3-oxo-tetracosa-9,12,15,18-all-cis-tetraenoyl-CoA + CO2 + CoA | cytosol | 2.3.1.199 | ELOVL5 or ELOVL1 or ELOVL4 or ELOVL3 or ELOVL7 or ELOVL6 or ELOVL2 | -
hydroxysteroid 17-beta dehydrogenase | 3-oxo-tetracosa-9,12,15,18-all-cis-tetraenoyl-CoA + H+ + NADPH -> 3(S)-hydroxy-tetracosa-12,15,18,21-all-cis-tetraenoyl-CoA + NADP+ | cytosol | 1.1.1.330 | HSD17B12 | 10970790, 10970790
very-long-chain (3R)-3-hydroxyacyl-CoA dehydratase | 3(S)-hydroxy-tetracosa-12,15,18,21-all-cis-tetraenoyl-CoA -> 2-trans-9,12,15,18-all-cis-tetracosapentaenoyl-CoA + H2O | cytosol | 4.2.1.134 | HACD3 or HIGD2A or HACD1 or HACD4 or HACD2 | 10970790, 10970790
ELOVL fatty acid elongase ((7Z,10Z,13Z,16Z)-docosatetraenoyl-CoA) | (7Z,10Z,13Z,16Z)-docosatetraenoyl-CoA + malonyl-CoA -> 3-oxo-all-cis-6,9,12,15,18-tetracosapentaenoyl-CoA + CO2 + CoA + H+ | cytosol | 2.3.1.199 | ELOVL5 or ELOVL4 or ELOVL6 or ELOVL2 | 10970790
(5Z,8Z,11Z)-eicosatrienoyl-CoA hydrolase | (5Z,8Z,11Z)-eicosatrienoyl-CoA + H2O -> CoA + H+ + mead acid | cytosol | 3.1.2.2 | ACOT1 or BAAT or ACOT6 | -
long-chain-fatty-acid-CoA ligase (mead acid) | ATP + CoA + mead acid -> (5Z,8Z,11Z)-eicosatrienoyl-CoA + AMP + PPi | cytosol | 6.2.1.3 | ACSL4 or ACSBG1 or ACSL3 or ACSBG2 or SLC27A2 or ACSL1 or ACSL6 or ACSL5 | -
glycerol-3-phosphate 1-O-acyltransferase ((5Z,8Z,11Z)-eicosatrienoyl-CoA) | (5Z,8Z,11Z)-eicosatrienoyl-CoA + sn-glycerol-3-phosphate -> 1-acylglycerol-3P-5,8,11-eico + CoA | cytosol | 2.3.1.15 | GPAM or GPAT3 or GPAT4 or GPAT2 | 12573444, 17170135, 17389595
glycerol-3-phosphate acyltransferase | (5Z,8Z,11Z,14Z,17Z)-eicosapentaenoyl-CoA + sn-glycerol-3-phosphate -> 1-acylglycerol-3P-5,8,11,14,17-eico + CoA | cytosol | 2.3.1.15 | GPAM or GPAT3 or GPAT4 or GPAT2 | 12573444, 17170135, 17389595
glycerol-3-phosphate 1-O-acyltransferase ((6Z,9Z)-octadecadienoyl-CoA) | (6Z,9Z)-octadecadienoyl-CoA + sn-glycerol-3-phosphate -> 1-acylglycerol-3P-6,9-octa + CoA | cytosol | 2.3.1.15 | GPAM or GPAT3 or GPAT4 or GPAT2 | 12573444, 17170135, 17389595
very-long-chain 3-oxoacyl-CoA synthase ((6Z,9Z)-octadecadienoyl-CoA) | (6Z,9Z)-octadecadienoyl-CoA + H+ + malonyl-CoA -> 3-oxo-eicosadienoyl-CoA + CO2 + CoA | cytosol | 2.3.1.199 | ELOVL5 or ELOVL1 or ELOVL4 or ELOVL3 or ELOVL7 or ELOVL6 or ELOVL2 | 10970790
hydroxysteroid 17-beta dehydrogenase (3-oxo-eicosadienoyl-CoA) | 3-oxo-eicosadienoyl-CoA + H+ + NADPH -> 3(S)-hydroxy-3-oxo-eicosadienoyl-CoA + NADP+ | cytosol | 1.1.1.330 | HSD17B12 | 10970790
very-long-chain (3R)-3-hydroxyacyl-CoA dehydratase | 3(S)-hydroxy-3-oxo-eicosadienoyl-CoA -> H2O + trans,cis-2,8,11-eicosatrienoyl-CoA | cytosol | 4.2.1.134 | HACD3 or HIGD2A or HACD1 or HACD4 or HACD2 | 10970790
very-long-chain enoyl-CoA reductase (trans,cis-2,8,11-eicosatrienoyl-CoA) | H+ + NADPH + trans,cis-2,8,11-eicosatrienoyl-CoA -> (8Z,11Z)-eicosadienoyl-CoA + NADP+ | cytosol | 1.3.1.93 | TECR or TECRL | 10970790
(8Z,11Z)-eicosadienoyl-CoA hydrolase | (8Z,11Z)-eicosadienoyl-CoA + H2O -> 8,11-eicosadienoic acid + CoA + H+ | cytosol | 3.1.2.2 | ACOT1 or BAAT or ACOT6 | -
glycerol-3-phosphate 1-O-acyltransferase ((8Z,11Z)-eicosadienoyl-CoA) | (8Z,11Z)-eicosadienoyl-CoA + sn-glycerol-3-phosphate -> 1-acylglycerol-3P-8,11-eico + CoA | cytosol | 2.3.1.15 | GPAM or GPAT3 or GPAT4 or GPAT2 | 12573444, 17170135, 17389595
fatty acid desaturase ((8Z,11Z)-eicosadienoyl-CoA) | (8Z,11Z)-eicosadienoyl-CoA + H+ + NADPH + O2 -> (5Z,8Z,11Z)-eicosatrienoyl-CoA + 2 H2O + NADP+ | cytosol | 1.14.19.- | FADS2 or FADS1 or FADS3 | -
glycerol-3-phosphate acyltransferase | (6Z,9Z,12Z,15Z)-octadecatetraenoyl-CoA + sn-glycerol-3-phosphate -> 1-acylglycerol-3P-6,9,12,15-octa + CoA | cytosol | 2.3.1.15 | GPAM or GPAT3 or GPAT4 or GPAT2 | 12573444, 17170135, 17389595
glycerol-3-phosphate acyltransferase | (6Z,9Z,12Z,15Z,18Z)-tetracosapentaenoyl-CoA + sn-glycerol-3-phosphate -> 1-acylglycerol-3P-6,9,12,15,18-tetraco + CoA | cytosol | 2.3.1.15 | GPAM or GPAT3 or GPAT4 or GPAT2 | 12573444, 17170135, 17389595
glycerol-3-phosphate 1-O-acyltransferase ((7Z)-octadecenoyl-CoA) | (7Z)-octadecenoyl-CoA + sn-glycerol-3-phosphate -> 1-acylglycerol-3P-7-octade + CoA | cytosol | 2.3.1.15 | GPAM or GPAT3 or GPAT4 or GPAT2 | 12573444, 17170135, 17389595
(7Z)-tetradecenoyl-CoA hydrolase | (7Z)-tetradecenoyl-CoA + H2O -> (7Z)-tetradecenoic acid + CoA + H+ | cytosol | 3.1.2.2 | ACOT1 or ACOT7 or BAAT or ACOT13 or THEM4 | -
long-chain-fatty-acid-CoA ligase ((7Z)-tetradecenoic acid) | (7Z)-tetradecenoic acid + ATP + CoA -> (7Z)-tetradecenoyl-CoA + AMP + PPi | cytosol | 6.2.1.3 | ACSL4 or ACSBG1 or ACSL3 or ACSBG2 or SLC27A2 or ACSL1 or ACSL6 or ACSL5 | -
glycerol-3-phosphate 1-O-acyltransferase ((7Z)-tetradecenoyl-CoA) | (7Z)-tetradecenoyl-CoA + sn-glycerol-3-phosphate -> 1-acylglycerol-3P-7-tetrade + CoA | cytosol | 2.3.1.15 | GPAM or GPAT3 or GPAT4 or GPAT2 | 12573444, 17170135, 17389595
glycerol-3-phosphate acyltransferase | (7Z,10Z,13Z,16Z,19Z)-docosapentaenoyl-CoA + sn-glycerol-3-phosphate -> 1-acylglycerol-3P-7,10,13,16,19-docosa + CoA | cytosol | 2.3.1.15 | GPAM or GPAT3 or GPAT4 or GPAT2 | 12573444, 17170135, 17389595
long-chain-fatty-acid-CoA ligase ((7Z)-octadecenoic acid) | (7Z)-octadecenoic acid + ATP + CoA -> (13Z)-octadecenoyl-CoA + AMP + PPi | cytosol | 6.2.1.3 | ACSL4 or ACSBG1 or ACSL3 or ACSBG2 or SLC27A2 or ACSL1 or ACSL6 or ACSL5 | -
long-chain-fatty-acid-CoA ligase ((9Z,12Z,15Z,18Z)-TTA) | (9Z,12Z,15Z,18Z)-TTA + ATP + CoA -> (9Z,12Z,15Z,18Z)-tetracosatetraenoyl-CoA + AMP + PPi | cytosol | 6.2.1.3 | ACSL4 or ACSBG1 or ACSL3 or ACSBG2 or SLC27A2 or ACSL1 or ACSL6 or ACSL5 | -
(9Z,12Z,15Z,18Z)-tetracosatetraenoyl-CoA hydrolase | (9Z,12Z,15Z,18Z)-tetracosatetraenoyl-CoA + H2O -> (9Z,12Z,15Z,18Z)-TTA + CoA + H+ | cytosol | 3.1.2.2 | BAAT or ACOT6 | -
glycerol-3-phosphate acyltransferase | (9Z,12Z,15Z,18Z)-tetracosatetraenoyl-CoA + sn-glycerol-3-phosphate -> 1-acylglycerol-3P-9,12,15,18-tetraco + CoA | cytosol | 2.3.1.15 | GPAM or GPAT3 or GPAT4 or GPAT2 | 12573444, 17170135, 17389595
long-chain-fatty-acid-CoA ligase (10,13,16-docosatriynoic acid) | 10,13,16-docosatriynoic acid + ATP + CoA -> 10,13,16-docosatrienoyl-CoA + AMP + PPi | cytosol | 6.2.1.3 | ACSL4 or ACSBG1 or ACSL3 or ACSBG2 or SLC27A2 or ACSL1 or ACSL6 or ACSL5 | -
10,13,16-docosatrienoyl-CoA hydrolase | 10,13,16-docosatrienoyl-CoA + H2O -> 10,13,16-docosatriynoic acid + CoA + H+ | cytosol | 3.1.2.2 | BAAT or THEM4 | -
glycerol-3-phosphate 1-O-acyltransferase (10,13,16-docosatrienoyl-CoA) | 10,13,16-docosatrienoyl-CoA + sn-glycerol-3-phosphate -> 1-acylglycerol-3P-10,13,16-docosa + CoA | cytosol | 2.3.1.15 | GPAM or GPAT3 or GPAT4 or GPAT2 | 12573444, 17170135, 17389595
unspecific monooxygenase (arachidonate) | arachidonate + H+ + NADPH + O2 -> 7-HETE + H2O + NADP+ | cytosol | 1.14.14.1 | (CYP1A1 and CYP2C9 and CYP2C8 and POR) or CYP3A43 or CYP2D6 or CYP3A5 or CYP2C18 or CYP2E1 or CYP2J2 or CYP1B1 or CYP1A2 or CYP4B1 or CYP2U1 or CYP3A4 or CYP3A7 or CYP2C19 or CYP2S1 or CYP4F11 or CYP4Z1 or CYP4F12 or CYP4F8 or CYP2B6 or CYP2F1 or CYP2A13 or CYP2A7 or CYP2A6 | -
(11R)-HPETE to arachidonate derivatives conversion | (11R)-HPETE [cytosol] + (13E)-11alpha-hydroxy-9,15-dioxoprost-13-enoate [cytosol] + (13E)-tetranor-16-carboxy-LTE4 [peroxisome] + (18R)-HEPE [cytosol] + 10,11-dihydro-12R-hydroxy-LTC4 [cytosol] + 10,11-dihydro-12R-hydroxy-LTC4 [mitochondria] + 10,11-dihydro-12R-hydroxy-LTC4 [peroxisome] + 10-HETE [cytosol] + 10-HETE [endoplasmic reticulum] + 10-hydroxy-octadec-(12Z)-enoate-9-beta-D-glucuronide [cytosol] + 10-hydroxy-octadec-(12Z)-enoate-9-beta-D-glucuronide [endoplasmic reticulum] + 11,12,15-THETA [cytosol] + 11,12-DHET [cytosol] + 11,12-dihydroxy-(5E,7E,9E,14Z)-eicosatetraenoate [cytosol] + 11,14,15-THETA [cytosol] + 11,15-cyclo-8,12,14-trihydroxy-(5Z,9E)-eicosadienoic acid [cytosol] + 11beta-hydroxyandrost-4-ene-3,17-dione [cytosol] + 11beta-hydroxyandrost-4-ene-3,17-dione [mitochondria] + 11beta-hydroxyandrost-4-ene-3,17-dione [endoplasmic reticulum] + 11-dehydro-thromboxane B2 [cytosol] + 11-HETE [cytosol] + 11-HpODE [cytosol] + 11-trans-LTE4 [cytosol] + 12(R)-HPETE [cytosol] + 12(S)-HHT [cytosol] + 12,20-diHETE [cytosol] + 12,20-diHETE [endoplasmic reticulum] + 12,20-dioxo-LTB4 [cytosol] + 12-epi-LTB4 [cytosol] + 12-hetre [cytosol] + 12-hydroperoxyeicosatetraenoate-glyceryl-ester [cytosol] + 12-hydroxy-13-O-D-glucuronoside-octadec-(9Z)-enoate [cytosol] + 12-hydroxy-13-O-D-glucuronoside-octadec-(9Z)-enoate [endoplasmic reticulum] + 12-hydroxy-arachidonate [endoplasmic reticulum] + 12-O-D-glucuronoside-13-hydroxyoctadec-(9Z)-enoate [cytosol] + 12-O-D-glucuronoside-13-hydroxyoctadec-(9Z)-enoate [endoplasmic reticulum] + 12-oxo-10,11-dihydro-20-COOH-LTB4 [cytosol] + 12-oxo-10,11-dihydro-20-COOH-LTB4 [endoplasmic reticulum] + 12-oxo-c-LTB3 [endoplasmic reticulum] + 12-oxoETE [cytosol] + 13(S)-HODE [cytosol] + 13,14-dihydro-15-keto-PGD2 [cytosol] + 13,14-dihydro-lipoxin A4 [cytosol] + 13-cis-retinoyl-beta-D-glucuronide [endoplasmic reticulum] + 13-HETE [cytosol] + 14,15-DHET [cytosol] + 14,15-EET [endoplasmic reticulum] + 15(S)-HEPE [cytosol] + 15(S)-HETrE [cytosol] + 15-deoxy-delta-12,14-PGD2 [cytosol] + 15-deoxy-delta-12,14-PGJ2 [cytosol] + 15-deoxy-PGD2 [cytosol] + 15-epi-lipoxin A4 [cytosol] + 15-epi-lipoxin A4 [endoplasmic reticulum] + 15-epi-lipoxin A4 [peroxisome] + 15-epi-lipoxin A5 [cytosol] + 15-epi-lipoxin A5 [endoplasmic reticulum] + 15-epi-lipoxin A5 [peroxisome] + 15-epi-lipoxin B4 [cytosol] + 15-epi-lipoxin B4 [endoplasmic reticulum] + 15-epi-lipoxin B4 [peroxisome] + 15-epi-lipoxin B5 [cytosol] + 15-epi-lipoxin B5 [endoplasmic reticulum] + 15-epi-lipoxin B5 [peroxisome] + 15-keto-prostaglandin F2alpha [cytosol] + 15-oxo-prostaglandin E2-glyceryl ester [cytosol] + 16(R)-HETE [cytosol] + 16,18-oxo-18-CoA-dinor-LTE4 [peroxisome] + 17-HETE [cytosol] + 18-COOH-LTB4 [mitochondria] + 18-COOH-LTE4 [peroxisome] + 18-HETE [cytosol] + 18-hydroxy-arachidonate [endoplasmic reticulum] + 19(S)-HETE [cytosol] + 20-hydroxy-5S-HETE [cytosol] + 20-hydroxy-LTB5 [cytosol] + 20-hydroxy-LTB5 [endoplasmic reticulum] + 20-OH-hepoxilin A3 [cytosol] + 20-OH-hepoxilin A3 [endoplasmic reticulum] + 20-trihydroxy-LTB4 [cytosol] + 3(S),10(R)-OH-octadeca-6-trans-4,12-cis-trienoate [mitochondria] + 3(S),10(R)-OH-octadeca-6-trans-4,12-cis-trienoate [peroxisome] + 5(S),6(S)-epoxy-15(R)-HEPE [nucleus] + 5(S)-HEPE [peroxisome] + 5(S)-HpEPE [nucleus] + 5,12,18R-TriHEPE [cytosol] + 5,12,20-TriHETE [cytosol] + 5,12-dihydroxy-(6E)-LTB5 [cytosol] + 5,15-DiHETE [cytosol] + 5,6-DHET [cytosol] + 5,6-EET [endoplasmic reticulum] + 5,6-epoxy-(8Z)-tetradecenoic acid [cytosol] + 5-oxo-12(R)-hydroxy-eicosa-(8E,10E,14Z)-trienoyl-CoA [cytosol] + 5-oxo-12(R)-hydroxy-eicosa-(8E,10E,14Z)-trienoyl-CoA [endoplasmic reticulum] + 5-oxo-12(S)-hydroxy-eicosa-(8E,10E,14Z)-trienoyl-CoA [cytosol] + 5-oxo-12(S)-hydroxy-eicosa-(8E,10E,14Z)-trienoyl-CoA [endoplasmic reticulum] + 6,7-dihydro-12-epi-LTB4 [cytosol] + 6,7-dihydro-12-epi-LTB4 [mitochondria] + 6,7-dihydro-12-epi-LTB4 [peroxisome] + 6,7-dihydro-LTB4 [cytosol] + 6,7-dihydro-LTB4 [mitochondria] + 6,7-dihydro-LTB4 [endoplasmic reticulum] + 6,7-dihydro-LTB4 [peroxisome] + 6-oxo-prostaglandin E1 [cytosol] + 6-oxo-prostaglandin F1alpha [endoplasmic reticulum] + 6-trans-12-epi-LTB4 [cytosol] + 6-trans-12-epi-LTB4 [mitochondria] + 6-trans-12-epi-LTB4 [peroxisome] + 6-trans-LTB4 [cytosol] + 6-trans-LTB4 [mitochondria] + 6-trans-LTB4 [peroxisome] + 7-HETE [cytosol] + 8(S)-HETE [cytosol] + 8,9-DHET [cytosol] + 8,9-EET [endoplasmic reticulum] + 8,9-epoxy-(5Z)-tetradecenoic acid [cytosol] + 8-HETE [cytosol] + 9-HETE [cytosol] + hepoxilin A3-c [cytosol] + hepoxilin A3-c [peroxisome] + leukotriene D5 [cytosol] + lipoxin A4 [nucleus] + lipoxin A4 [endoplasmic reticulum] + lipoxin A4 [peroxisome] + lipoxin B4 [endoplasmic reticulum] + lipoxin B4 [peroxisome] + malonic-dialdehyde [cytosol] + N-acetyl-LTE4 [cytosol] + N-acetyl-LTE4 [nucleus] + omega-carboxy-trinor-LTB4 [mitochondria] + omega-carboxy-trinor-LTB4 [peroxisome] + prostaglandin E2 [endoplasmic reticulum] + prostaglandin E3 [nucleus] + prostaglandin H1 [endoplasmic reticulum] + prostaglandin J2 [endoplasmic reticulum] + prostaglandin-PGB2-glyceryl ester [cytosol] + prostaglandin-PGE2-1-glyceryl ester [cytosol] + prostaglandin-PGE2-3-glyceryl ester [cytosol] + S-(11-hydroxy-9-deoxy-delta12-PGD2)-glutathione [cytosol] + S-(11-OH-9-deoxy-delta9,12-PGD2)-glutathione [cytosol] + S-(PGA1)-glutathione [cytosol] + S-(PGA2)-glutathione [cytosol] + S-(PGJ2)-glutathione [cytosol] + trioxilin A3 [cytosol] + trioxilin A3 [endoplasmic reticulum] + trioxilin A3 [peroxisome] + trioxilin B3 [cytosol] -> arachidonate derivatives [extracellular] | several | - | - | -
unspecific monooxygenase (arachidonate) | arachidonate + H+ + NADPH + O2 -> 8-HETE + H2O + NADP+ | cytosol | 1.14.14.1 | (CYP1A1 and CYP2C9 and CYP2C8 and POR) or CYP3A43 or CYP2D6 or CYP3A5 or CYP2C18 or CYP2E1 or CYP2J2 or CYP1B1 or CYP1A2 or CYP4B1 or CYP2U1 or CYP3A4 or CYP3A7 or CYP2C19 or CYP2S1 or CYP4F11 or CYP4Z1 or CYP4F12 or CYP4F8 or CYP2F1 or CYP2A13 or CYP2A7 or CYP2A6 | -
unspecific monooxygenase (arachidonate) | arachidonate + H+ + NADPH + O2 -> 9-HETE + H2O + NADP+ | cytosol | 1.14.14.1 | (CYP1A1 and CYP2C9 and CYP2C8 and POR) or CYP3A43 or CYP2D6 or CYP3A5 or CYP2C18 or CYP2E1 or CYP2J2 or CYP1B1 or CYP1A2 or CYP4B1 or CYP2U1 or CYP3A4 or CYP3A7 or CYP2C19 or CYP2S1 or CYP4F11 or CYP4Z1 or CYP4F12 or CYP4F8 or CYP2B6 or CYP2F1 or CYP2A13 or CYP2A7 or CYP2A6 | -
unspecific monooxygenase (arachidonate) | arachidonate + H+ + NADPH + O2 -> 11-HETE + H2O + NADP+ | cytosol | 1.14.14.1 | (CYP1A1 and CYP2C9 and CYP2C8 and POR) or CYP3A43 or CYP2D6 or CYP3A5 or CYP2C18 or CYP2E1 or CYP2J2 or CYP1B1 or CYP1A2 or CYP4B1 or CYP2U1 or CYP3A4 or CYP3A7 or CYP2C19 or CYP2S1 or CYP4F11 or CYP4Z1 or CYP4F12 or CYP4F8 or CYP2B6 or CYP2F1 or CYP2A13 or CYP2A7 or CYP2A6 | -
unspecific monooxygenase (arachidonate) | arachidonate + H+ + NADPH + O2 -> 13-HETE + H2O + NADP+ | cytosol | 1.14.14.1 | (CYP1A1 and CYP2C9 and CYP2C8 and POR) or CYP3A43 or CYP2D6 or CYP3A5 or CYP2C18 or CYP2E1 or CYP2J2 or CYP1B1 or CYP1A2 or CYP4B1 or CYP2U1 or CYP3A4 or CYP3A7 or CYP2C19 or CYP2S1 or CYP4F11 or CYP4Z1 or CYP4F12 or CYP4F8 or CYP2B6 or CYP2F1 or CYP2A13 or CYP2A7 or CYP2A6 | -
unspecific monooxygenase (arachidonate) | arachidonate + H+ + NADPH + O2 -> 17-HETE + H2O + NADP+ | cytosol | 1.14.14.1 | (CYP1A1 and CYP2C9 and CYP2C8 and POR) or CYP3A43 or CYP2D6 or CYP3A5 or CYP2C18 or CYP2E1 or CYP2J2 or CYP1B1 or CYP1A2 or CYP4B1 or CYP2U1 or CYP3A4 or CYP3A7 or CYP2C19 or CYP2S1 or CYP4F11 or CYP4Z1 or CYP4F12 or CYP4F8 or CYP2B6 or CYP2F1 or CYP2A13 or CYP2A7 or CYP2A6 | -
unspecific monooxygenase (arachidonate) | arachidonate + H+ + NADPH + O2 -> 18-HETE + H2O + NADP+ | cytosol | 1.14.14.1 | (CYP1A1 and CYP2C9 and CYP2C8 and POR) or CYP3A43 or CYP2D6 or CYP3A5 or CYP2C18 or CYP2E1 or CYP2J2 or CYP1B1 or CYP1A2 or CYP4B1 or CYP2U1 or CYP3A4 or CYP3A7 or CYP2C19 or CYP2S1 or CYP4F11 or CYP4Z1 or CYP4F12 or CYP4F8 or CYP2B6 or CYP2F1 or CYP2A13 or CYP2A7 or CYP2A6 | -
unspecific monooxygenase (arachidonate) | arachidonate + FADH2 + O2 -> 11,12-EET + FAD + H2O | cytosol | 1.14.14.1 | (CYP1A1 and CYP2C9 and CYP2C8 and POR) or CYP3A43 or CYP2D6 or CYP3A5 or CYP2C18 or CYP2E1 or CYP2J2 or CYP1B1 or CYP1A2 or CYP4B1 or CYP2U1 or CYP3A4 or CYP3A7 or CYP2C19 or CYP2S1 or CYP4F11 or CYP4Z1 or CYP4F12 or CYP4F8 or CYP2B6 or CYP2F1 or CYP2A13 or CYP2A7 or CYP2A6 | 8651708
3-hydroxyacyl-CoA dehydrogenase (11,12-EET) | 11,12-EET + ATP + CoA + 2 H2O + NAD+ + O2 -> 9,10-epoxy-(6Z,12Z)-octadecadienoic acid + acetyl-CoA + AMP + H2O2 + NADH + PPi | cytosol | 1.1.1.35, 1.3.3.6, 2.3.1.176, 2.3.1.16, 3.1.2.2, 4.2.1.17, 5.1.99.4, 6.2.1.- | (HADHA and HADHB) or (ACAA1 and HADHA) or ECHS1 or (ACAT1 and HADH) or HSD17B10 or ACOX3 or ACOT7 or ACOT8 or ACOT2 or SLC27A1 or HSD17B4 or BAAT or SLC27A2 or SLC27A3 or AASDH or ACOX1 or ACSF2 or SLC27A4 or ACAA2 or ACSF3 or ACOT4 or ACOT1 or AMACR | -
3-hydroxyacyl-CoA dehydrogenase (9,10-epoxy-(6Z,12Z)-octadecadienoic acid) | 9,10-epoxy-(6Z,12Z)-octadecadienoic acid + ATP + CoA + 2 H2O + NAD+ + O2 -> 7,8-epoxy-(4Z,10Z)-hexadecadienoic acid + acetyl-CoA + AMP + 2 H+ + H2O2 + NADH + PPi | cytosol | 1.1.1.35, 1.3.3.6, 2.3.1.176, 2.3.1.16, 3.1.2.2, 4.2.1.17, 5.1.99.4, 6.2.1.- | (HADHA and HADHB) or (ACAA1 and HADHA) or ECHS1 or (ACAT1 and HADH) or HSD17B10 or ACOX3 or ACOT7 or ACOT8 or ACOT2 or SLC27A1 or HSD17B4 or BAAT or SLC27A2 or SLC27A3 or AASDH or ACOX1 or ACSF2 or SLC27A4 or ACAA2 or ACSF3 or ACOT4 or ACOT1 or AMACR | -
3-hydroxyacyl-CoA dehydrogenase (7,8-epoxy-(4Z,10Z)-hexadecadienoic acid) | 7,8-epoxy-(4Z,10Z)-hexadecadienoic acid + ATP + CoA + 2 H2O + NAD+ + O2 -> 5,6-epoxy-(8Z)-tetradecenoic acid + acetyl-CoA + AMP + H2O2 + NADH + PPi | cytosol | 1.1.1.35, 1.3.3.6, 2.3.1.176, 2.3.1.16, 3.1.2.2, 4.2.1.17, 5.1.99.4, 6.2.1.- | (HADHA and HADHB) or (ACAA1 and HADHA) or ECHS1 or (ACAT1 and HADH) or HSD17B10 or ACOX3 or ACOT7 or ACOT8 or ACOT2 or SLC27A1 or HSD17B4 or BAAT or SLC27A2 or SLC27A3 or AASDH or ACOX1 or ACSF2 or SLC27A4 or ACAA2 or ACSF3 or ACOT4 or ACOT1 | -
N-acetyl-LTE4 to leukotriene E4 conversion | CoA + H+ + N-acetyl-LTE4 <-> acetyl-CoA + leukotriene E4 | cytosol | 2.3.1.- | (GOLGA7 and ZDHHC9) or LPCAT2 or NAT14 or SH3GLB1 or ZDHHC8 or NAA10 or ZDHHC15 or ZDHHC2 or NAT9 or NAA40 or LPCAT3 or NAA60 or MBOAT7 or PLAAT2 or ZDHHC4 or ESCO1 or LPCAT1 or ZDHHC7 or ZDHHC5 or ZDHHC1 or ZDHHC12 or ZDHHC3 or NAT16 or ESCO2 or LCLAT1 or ZDHHC14 or ZDHHC21 or ZDHHC13 or MBOAT4 or SATL1 or ZDHHC11 or ZDHHC11B | 9870464, 9755286, 10833489, 9526099
1-Alkyl-Sn-Glycerol 3-Phosphate acetylation | acetyl-CoA + 1-Alkyl-Sn-Glycerol 3-Phosphate <-> CoA + 1-Alkyl-2-Acetyl-Sn-Glycerol 3-Phosphate | cytosol | - | - | -
Alkylacetylglycerophosphatase | H2O + 1-Alkyl-2-Acetyl-Sn-Glycerol 3-Phosphate <-> 1-alkyl-2-acetyl-sn-glycerol + Pi | cytosol | 3.1.3.59 | - | 8786821
carboxybiotin-carboxyl-carrier-protein:acetyl-CoA carboxytransferase | acetyl-CoA + carboxybiotin-carboxyl-carrier -> apoC-lys_btn + malonyl-CoA | cytosol | 6.4.1.2 | ACACA | -
biotin-carboxyl-carrier-protein:carbon-dioxide ligase (ADP-forming) | apoC-lys_btn + ATP + HCO3- -> ADP + carboxybiotin-carboxyl-carrier + H+ + Pi | cytosol | 6.3.4.14 | ACACA | -
very-long-chain 3-oxoacyl-CoA synthase (cis-vaccenoyl-CoA) | cis-vaccenoyl-CoA + H+ + malonyl-CoA -> 3-oxo-13-cis-eicosenoyl-CoA + CO2 + CoA | cytosol | 2.3.1.199 | ELOVL5 or ELOVL1 or ELOVL4 or ELOVL3 or ELOVL7 or ELOVL6 or ELOVL2 | 10970790
hydroxysteroid 17-beta dehydrogenase (3-oxo-13-cis-eicosenoyl-CoA) | 3-oxo-13-cis-eicosenoyl-CoA + H+ + NADPH -> 3(S)-hydroxy-13-cis-eicosenoyl-CoA + NADP+ | cytosol | 1.1.1.330 | HSD17B12 | 10970790
very-long-chain (3R)-3-hydroxyacyl-CoA dehydratase | 3(S)-hydroxy-13-cis-eicosenoyl-CoA -> H2O + trans,cis-2,13-eicosadienoyl-CoA | cytosol | 4.2.1.134 | HACD3 or HIGD2A or HACD1 or HACD4 or HACD2 | 10970790
very-long-chain 3-oxoacyl-CoA synthase (9-eicosenoyl-CoA) | 9-eicosenoyl-CoA + H+ + malonyl-CoA -> 3-oxo-11cis-docosenoyl-CoA + CO2 + CoA | cytosol | 2.3.1.199 | ELOVL5 or ELOVL1 or ELOVL4 or ELOVL3 or ELOVL7 or ELOVL6 or ELOVL2 | 10970790
very-long-chain 3-oxoacyl-CoA synthase (arachidonyl-CoA) | arachidonyl-CoA + H+ + malonyl-CoA -> 3-oxo-docosa-7,10,13,16-all-cis-tetraenoyl-CoA + CO2 + CoA | cytosol | 2.3.1.199 | ELOVL5 or ELOVL1 or ELOVL4 or ELOVL3 or ELOVL7 or ELOVL6 or ELOVL2 | 10970790, 10970790
hydroxysteroid 17-beta dehydrogenase | 3-oxo-docosa-7,10,13,16-all-cis-tetraenoyl-CoA + H+ + NADPH -> 3(S)-hydroxy-docosa-7,10,13,16-all-cis-tetraenoyl-CoA + NADP+ | cytosol | 1.1.1.330 | HSD17B12 | 10970790, 10970790
very-long-chain (3R)-3-hydroxyacyl-CoA dehydratase | 3(S)-hydroxy-docosa-7,10,13,16-all-cis-tetraenoyl-CoA -> (2E,7Z,10Z,13Z,16Z)-docosapentaenoyl-CoA + H2O | cytosol | 4.2.1.134 | HACD3 or HIGD2A or HACD1 or HACD4 or HACD2 | 10970790, 10970790
very-long-chain 3-oxoacyl-CoA synthase (dihomo-gamma-linolenoyl-CoA) | dihomo-gamma-linolenoyl-CoA + H+ + malonyl-CoA -> 3-oxo-docosa-cis,cis,cis-10,13,16-trienoyl-CoA + CO2 + CoA | cytosol | 2.3.1.199 | ELOVL5 or ELOVL1 or ELOVL4 or ELOVL3 or ELOVL7 or ELOVL6 or ELOVL2 | 10970790, 10970790
hydroxysteroid 17-beta dehydrogenase | 3-oxo-docosa-cis,cis,cis-10,13,16-trienoyl-CoA + H+ + NADPH -> 3(S)-hydroxy-10,13,16-all-cis-docosatrienoyl-CoA + NADP+ | cytosol | 1.1.1.330 | HSD17B12 | 10970790, 10970790
very-long-chain 3-oxoacyl-CoA synthase (linoleoyl-CoA) | H+ + linoleoyl-CoA + malonyl-CoA -> 3-oxoeicosa-cis,cis-11,14-dienoyl-CoA + CO2 + CoA | cytosol | 2.3.1.199 | ELOVL5 or ELOVL1 or ELOVL4 or ELOVL3 or ELOVL7 or ELOVL6 or ELOVL2 | 10970790, 10970790
hydroxysteroid 17-beta dehydrogenase (3-oxoeicosa-cis,cis-11,14-dienoyl-CoA) | 3-oxoeicosa-cis,cis-11,14-dienoyl-CoA + H+ + NADPH -> (3S)-hydroxy-eicosa-cis,cis-11,14-dienoyl-CoA + NADP+ | cytosol | 1.1.1.330 | HSD17B12 | 10970790, 10970790
very-long-chain (3R)-3-hydroxyacyl-CoA dehydratase | (3S)-hydroxy-eicosa-cis,cis-11,14-dienoyl-CoA -> H2O + trans,cis,cis-2,11,14-eicosatrienoyl-CoA | cytosol | 4.2.1.134 | HACD3 or HIGD2A or HACD1 or HACD4 or HACD2 | 10970790, 10970790
very-long-chain enoyl-CoA reductase (trans,cis,cis-2,11,14-eicosatrienoyl-CoA) | H+ + NADPH + trans,cis,cis-2,11,14-eicosatrienoyl-CoA -> (11Z,14Z)-eicosadienoyl-CoA + NADP+ | cytosol | 1.3.1.93 | TECR or TECRL | 10970790, 10970790